Pathway: Sulfur cycle - Misgurnus anguillicaudatus (oriental weatherfish)
KEGG pathway manu01320
Organism: Misgurnus anguillicaudatus (oriental weatherfish) (Eukaryotes > Animals > Fishes > Cypriniformes)
Projected from a reference pathway through KEGG orthologs, so not all of it need apply to this organism.
Class: Pathway map

[Reactions]
Sulfate => Adenylyl sulfate. ATP + Sulfate <=> Diphosphate + Adenylyl sulfate (R00529, EC 2.7.7.4). Catalysed by 3'-phosphoadenosine 5'-phosphosulfate synthase: papss2a (129417115), papss2b (129421300), papss1 (129444118).
Adenylyl sulfate => 3'-Phosphoadenylyl sulfate. ATP + Adenylyl sulfate <=> ADP + 3'-Phosphoadenylyl sulfate (R00509, EC 2.7.1.25). Catalysed by 3'-phosphoadenosine 5'-phosphosulfate synthase: papss2a, papss2b, papss1.
